SRR22360822_bin.19 (ParkinsonLab/Chicken_microbiome): L-arginine biosynthesis II (acetyl cycle)
Organism: an organism or community that the file does not name
11 reactions and 6 genes.

- H2O + L-Glutamine → NH3 + L-Glutamate in the cytosol. L-Glutamine amidohydrolase (EC 6.3.5.4), encoded by k141_121697_6951_5188.
- Acetyl-CoA + L-Glutamate → H+ + CoA + N-Acetyl-L-glutamate in the cytosol. Acetyl-CoA:L-glutamate N-acetyltransferase (EC 2.3.1.1), encoded by k141_40103_3235_4407.
- ATP + N-Acetyl-L-glutamate ⇌ ADP + n-acetylglutamyl-phosphate in the cytosol. ATP:N-acetyl-L-glutamate 5-phosphotransferase (EC 2.7.2.8), encoded by k141_154753_11910_11248.
- Phosphate + NADP + 2-Acetamido-5-oxopentanoate ⇌ H+ + NADPH + n-acetylglutamyl-phosphate in the cytosol. N-acetyl-L-glutamate-5-semialdehyde:NADP+ 5-oxidoreductase (phosphrylating) (EC 1.2.1.38), encoded by k141_40103_2215_3135.
- L-Glutamate + N-Acetylornithine → N-Acetyl-L-glutamate + Ornithine in the cytosol. N2-Acetyl-L-ornithine:L-glutamate N-acetyltransferase (EC 2.3.1.35), encoded by k141_40103_3235_4407.
- Carbamoylphosphate + Ornithine ⇌ H+ + Phosphate + Citrulline in the cytosol. Carbamoyl-phosphate:L-ornithine carbamoyltransferase (EC 2.1.3.3), no gene assigned.
- ATP + L-Aspartate + Citrulline → 2 H+ + AMP + PPi + L-Argininosuccinate in the cytosol. L-Citrulline:L-aspartate ligase (AMP-forming) (EC 6.3.4.5), no gene assigned.
- L-Argininosuccinate ⇌ L-Arginine + Fumarate in the cytosol. 2-(Nomega-L-arginino)succinate arginine-lyase (fumarate-forming) (EC 4.3.2.1), encoded by k141_40103_851_2212.
- 2-Oxoglutarate + N-Acetylornithine ⇌ L-Glutamate + 2-Acetamido-5-oxopentanoate in the cytosol. N2-Acetyl-L-ornithine:2-oxoglutarate aminotransferase (EC 2.6.1.11, 2.6.1.69), encoded by k141_154753_11212_10052.
- H2O + 2 ATP + L-Glutamine + H2CO3 → 2 H+ + 2 ADP + L-Glutamate + Phosphate + Carbamoylphosphate in the cytosol. hydrogen-carbonate:L-glutamine amido-ligase (ADP-forming, carbamate-phosphorylating) (EC 6.3.5.5, 2.7.2.9), no gene assigned.
- NH3 + 2 ATP + H2CO3 → 2 H+ + 2 ADP + Phosphate + Carbamoylphosphate in the cytosol. rxn07456 (EC 6.3.5.5, 2.7.2.9), no gene assigned.

Genes: k141_121697_6951_5188, k141_40103_3235_4407, k141_40103_851_2212, k141_154753_11212_10052, k141_154753_11910_11248, k141_40103_2215_3135